One subsystem of iMM1415 (pascalaldo/bigg_models_data), a genome-scale metabolic model of Mus musculus: 5 reactions and 72 genes (part 2 of 2).

(continued) Atp5me and Gm6822 and Atp5mf or Gm10231 and Nsf and 10476 and Atp5me and Atp5pb and Gm6822 and Atp5mf and Atp5pf or Nsf and 10476 and Atp5pb and Atp5me and Gm6822 and Atp5mf and Atp5pf and Atp5mc3 or Gm6822 and Nsf and Atp5mc1 and Atp5mf and 10476 and Atp5pb and Atp5pf and Atp5me or Gm10231 and Nsf and 10476 and Atp5pb and Atp5me and Gm6822 and Atp5mf and Atp5pf or Gm6822 and Nsf and Atp5pb and Atp5pf and 10476 and Atp5mf and Atp5me and Atp5mc1 or Gm6822 and Atp5mc3 and Nsf and 10476 and Atp5pb and Atp5mf and Atp5pf and Atp5me or Nsf and Atp5pf and Atp5mf and 10476 and Atp5pb and Atp5me and Gm6822 and Gm10231 or Nsf and Atp5pf and 10476 and Atp5me and Atp5pb and Gm6822 and Atp5mc3 and Atp5mf or Gm6822 and Nsf and 10476 and Atp5mc1 and Atp5pf and Atp5mf and Atp5me and Atp5pb or Nsf and Atp5mf and Atp5pb and 10476 and Atp5pf and Atp5me and Atp5mc3 and Gm6822 or Gm6822 and Nsf and 10476 and Atp5pb and Atp5mf and Atp5pf and Atp5me and Atp5mc3 or Gm10231 and Nsf and 10476 and Atp5pb and Atp5pf and Atp5me and Gm6822 and Atp5mf or Gm6822 and Nsf and Atp5mc1 and 10476 and Atp5mf and Atp5pf and Atp5me and Atp5pb or Nsf and Atp5mf and 10476 and Atp5me and Atp5pb and Gm6822 and Gm10231 and Atp5pf or Nsf and 10476 and Atp5me and Atp5pb and Gm6822 and Atp5mf and Atp5pf and Atp5mc3 or Nsf and Atp5pf and Atp5mf and 10476 and Atp5me and Atp5pb and Gm6822 and Atp5mc3 or Gm6822 and 10476 and Nsf and Atp5pb and Atp5mf and Atp5pf and Atp5mc1 and Atp5me or Gm6822 and Nsf and 10476 and Atp5mf and Atp5pb and Atp5pf and Atp5me and Atp5mc1 or Gm6822 and Nsf and Atp5mc1 and Atp5pb and Atp5mf and 10476 and Atp5pf and Atp5me or Gm6822 and Gm10231 and Nsf and 10476 and Atp5pb and Atp5pf and Atp5mf and Atp5me or Nsf and Atp5pf and 10476 and Atp5me and Atp5mc3 and Atp5pb and Gm6822 and Atp5mf or Nsf and 10476 and Atp5pb and Atp5me and Atp5mc1 and Gm6822 and Atp5mf and Atp5pf or Gm10231 and Nsf and Atp5pb and 10476 and Atp5me and Gm6822 and Atp5pf and Atp5mf or Nsf and Atp5pf and Atp5mf and 10476 and Atp5me and Atp5pb and Gm6822 and Gm10231 or Gm10231 and Nsf and 10476 and Atp5pb and Atp5me and Gm6822 and Atp5pf and Atp5mf or Gm6822 and Atp5mc3 and Nsf and 10476 and Atp5mf and Atp5pb and Atp5pf and Atp5me or Nsf and Atp5pb and 10476 and Atp5pf and Atp5me and Gm6822 and Atp5mc3 and Atp5mf or Gm6822 and Nsf and 10476 and Atp5pb and Atp5mf and Atp5pf and Atp5mc3 and Atp5me or Gm6822 and Nsf and 10476 and Atp5mf and Atp5pb and Atp5pf and Atp5me and Atp5mc3 or Nsf and Atp5pf and Atp5pb and 10476 and Atp5me and Gm6822 and Gm10231 and Atp5mf or Atp5mc3 and Nsf and 10476 and Atp5me and Atp5pb and Gm6822 and Atp5mf and Atp5pf or Gm6822 and Nsf and 10476 and Atp5mc1 and Atp5pb and Atp5mf and Atp5pf and Atp5me or Nsf and 10476 and Atp5pf and Atp5me and Atp5pb and Gm6822 and Gm10231 and Atp5mf or Gm6822 and Nsf and 10476 and Atp5mf and Atp5pb and Gm10231 and Atp5pf and Atp5me or Atp5mc3 and Nsf and Atp5pb and 10476 and Atp5me and Gm6822 and Atp5pf and Atp5mf or Atp5mc3 and Nsf and 10476 and Atp5me and Atp5pb and Gm6822 and Atp5mf and Atp5pf or Gm6822 and Nsf and 10476 and Atp5mf and Gm10231 and Atp5pf and Atp5me and Atp5pb or Nsf and Atp5mf and 10476 and Atp5me and Atp5mc1 and Atp5pb and Gm6822 and Atp5pf or Gm6822 and Nsf and 10476 and Atp5mc1 and Atp5mf and Atp5pf and Atp5me and Atp5pb or Gm6822 and Nsf and 10476 and Atp5pf and Atp5mf and Atp5me and Atp5mc1 and Atp5pb or Gm10231 and Nsf and 10476 and Atp5me and Atp5pb and Gm6822 and Atp5mf and Atp5pf or Nsf and 10476 and Atp5me and Atp5mc3 and Atp5pb and Gm6822 and Atp5mf and Atp5pf or Gm6822 and Nsf and 10476 and Atp5mf and Atp5pf and Atp5me and Atp5mc3 and Atp5pb or Gm6822 and Nsf and 10476 and Gm10231 and Atp5pb and Atp5mf and Atp5pf and Atp5me or Gm6822 and Nsf and 10476 and Atp5mf and Atp5pb and Atp5pf and Atp5mc3 and Atp5me or Gm6822 and Nsf and 10476 and Atp5pb and Atp5mf and Atp5mc3 and Atp5pf and Atp5me or Gm6822 and Gm10231 and Nsf and 10476 and Atp5mf and Atp5pf and Atp5me and Atp5pb or Atp5mc3 and Nsf and Atp5mf and Atp5pb and 10476 and Atp5me and Gm6822 and Atp5pf or Nsf and 10476 and Atp5pb and Atp5me and Atp5mc3 and Gm6822 and Atp5mf and Atp5pf or Gm6822 and Gm10231 and Nsf and 10476 and Atp5mf and Atp5pf and Atp5me and Atp5pb or Gm6822 and Nsf and 10476 and Atp5mc1 and Atp5pf and Atp5pb and Atp5mf and Atp5me or Nsf and Atp5mf and Atp5pb and 10476 and Atp5me and Gm6822 and Atp5pf and Atp5mc3 or Gm6822 and Nsf and 10476 and Atp5mf and Atp5pb and Atp5pf and Atp5mc3 and Atp5me or Gm6822 and Nsf and 10476 and Atp5pb and Atp5pf and Atp5mf and Atp5me and Atp5mc1 or Gm6822 and Nsf and 10476 and Atp5mc1 and Atp5mf and Atp5pb and Atp5pf and Atp5me or Gm6822 and Nsf and Atp5mc1 and Atp5mf and 10476 and Atp5pb and Atp5pf and Atp5me or Nsf and Atp5pb and 10476 and Atp5me and Gm6822 and Atp5mf and Atp5mc3 and Atp5pf or Nsf and Atp5pb and 10476 and Atp5me and Gm6822 and Gm10231 and Atp5mf and Atp5pf or Gm6822 and Nsf and 10476 and Atp5mf and Gm10231 and Atp5pf and Atp5me and Atp5pb or Gm6822 and Nsf and 10476 and Atp5mc1 and Atp5pf and Atp5pb and Atp5mf and Atp5me or Gm6822 and Nsf and 10476 and Atp5mf and Atp5pb and Atp5pf and Atp5me and Atp5mc3 or Nsf and 10476 and Atp5pb and Atp5me and Gm6822 and Gm10231 and Atp5mf and Atp5pf or Nsf and 10476 and Atp5pb and Atp5me and Atp5mc3 and Gm6822 and Atp5mf and Atp5pf or Nsf and 10476 and Atp5pb and Atp5me and Atp5mc3 and Gm6822 and Atp5mf and Atp5pf or Nsf and Atp5pf and 10476 and Atp5pb and Atp5me and Gm6822 and Gm10231 and Atp5mf or Gm6822 and Atp5mc3 and Nsf and 10476 and Atp5mf and Atp5pb and Atp5pf and Atp5me or Gm6822 and Gm10231 and Nsf and 10476 and Atp5mf and Atp5pf and Atp5me and Atp5pb or Nsf and 10476 and Atp5pf and Atp5me and Atp5pb and Gm6822 and Atp5mc3 and Atp5mf or Gm6822 and Nsf and 10476 and Atp5mf and Atp5pb and Atp5pf and Atp5me and Atp5mc1 or Gm6822 and Gm10231 and Nsf and 10476 and Atp5pf and Atp5pb and Atp5mf and Atp5me or Gm10231 and Nsf and Atp5pb and 10476 and Atp5me and Gm6822 and Atp5mf and Atp5pf or Nsf and Atp5pb and 10476 and Atp5me and Gm6822 and Atp5mf and Atp5mc3 and Atp5pf or Nsf and 10476 and Atp5me and Atp5pb and Gm6822 and Atp5mf and Atp5mc3 and Atp5pf or Gm6822 and Gm10231 and Nsf and 10476 and Atp5pb and Atp5mf and Atp5pf and Atp5me or Gm6822 and Nsf and Atp5mc1 and 10476 and Atp5pf and Atp5mf and Atp5me and Atp5pb or Nsf and Atp5pb and 10476 and Atp5me and Atp5mc3 and Gm6822 and Atp5mf and Atp5pf or Nsf and 10476 and Atp5me and Atp5pb and Gm6822 and Gm10231 and Atp5pf and Atp5mf or Gm6822 and Nsf and 10476 and Atp5mc1 and Atp5pf and Atp5mf and Atp5me and Atp5pb or Atp5mc3 and Nsf and Atp5mf and 10476 and Atp5pb and Atp5me and Gm6822 and Atp5pf or Nsf and Atp5mf and 10476 and Atp5me and Atp5pb and Gm6822 and Gm10231 and Atp5pf or Gm6822 and Nsf and 10476 and Atp5mf and Atp5pf and Atp5mc3 and Atp5me and Atp5pb or Atp5mc3 and Nsf and 10476 and Atp5pb and Atp5me and Gm6822 and Atp5mf and Atp5pf or Nsf and Atp5mf and Atp5pb and 10476 and Atp5me and Atp5mc1 and Gm6822 and Atp5pf or Nsf and Atp5mf and Atp5pb and 10476 and Atp5me and Gm6822 and Gm10231 and Atp5pf or Atp5mc3 and Nsf and 10476 and Atp5me and Atp5pb and Gm6822 and Atp5pf and Atp5mf or Gm10231 and Nsf and 10476 and Atp5me and Atp5pb and Gm6822 and Atp5mf and Atp5pf or Gm6822 and Nsf and 10476 and Atp5mc1 and Atp5pf and Atp5mf and Atp5pb and Atp5me or Gm6822 and Nsf and 10476 and Atp5mc1 and Atp5pb and Atp5pf and Atp5mf and Atp5me or Nsf and Atp5pb and 10476 and Atp5me and Atp5mc1 and Gm6822 and Atp5mf and Atp5pf or Gm6822 and Nsf and 10476 and Atp5pf and Atp5mf and Atp5mc3 and Atp5me and Atp5pb or Gm6822 and Nsf and 10476 and Atp5pb and Atp5pf and Atp5mf and Atp5mc3 and Atp5me or Gm6822 and Nsf and 10476 and Atp5pb and Atp5pf and Atp5mf and Atp5mc3 and Atp5me or Gm6822 and Nsf and 10476 and Atp5mc1 and Atp5pf and Atp5mf and Atp5me and Atp5pb or Gm6822 and Nsf and 10476 and Atp5mf and Atp5pb and Atp5pf and Atp5me and Atp5mc1 or Gm6822 and Nsf and 10476 and Atp5mf and Atp5pb and Atp5pf and Atp5me and Atp5mc1 or Nsf and Atp5pb and 10476 and Atp5pf and Atp5me and Atp5mc3 and Gm6822 and Atp5mf or Gm6822 and Gm10231 and Nsf and 10476 and Atp5pb and Atp5mf and Atp5pf and Atp5me or Gm6822 and Nsf and 10476 and Gm10231 and Atp5pb and Atp5pf and Atp5mf and Atp5me or Gm6822 and Atp5mc3 and Nsf and 10476 and Atp5pb and Atp5pf and Atp5mf and Atp5me or Gm6822 and Gm10231 and Nsf and 10476 and Atp5mf and Atp5pb and Atp5pf and Atp5me or Gm6822 and Nsf and 10476 and Atp5pf and Gm10231 and Atp5mf and Atp5me and Atp5pb or Gm6822 and Nsf and 10476 and Atp5pb and Atp5pf and Atp5mf and Atp5mc3 and Atp5me or Nsf and Atp5mf and 10476 and Atp5me and Atp5mc3 and Atp5pb and Gm6822 and Atp5pf or Gm6822 and Nsf and Atp5mc1 and Atp5pf and Atp5pb and Atp5mf and 10476 and Atp5me or Gm6822 and Atp5mc3 and Nsf and 10476 and Atp5pf and Atp5mf and Atp5pb and Atp5me or Nsf and Atp5pf and 10476 and Atp5pb and Atp5me and Gm6822 and Atp5mc3 and Atp5mf or Gm6822 and Nsf and 10476 and Atp5mc1 and Atp5pf and Atp5mf and Atp5pb and Atp5me or Gm6822 and Gm10231 and Nsf and 10476 and Atp5pb and Atp5pf and Atp5mf and Atp5me or Gm6822 and Nsf and Atp5mc1 and Atp5pb and Atp5mf and 10476 and Atp5pf and Atp5me or Gm6822 and Nsf and Atp5mc1 and Atp5mf and 10476 and Atp5pb and Atp5pf and Atp5me or Gm6822 and Nsf and 10476 and Atp5pb and Atp5pf and Atp5mf and Atp5me and Atp5mc1 or Gm6822 and Nsf and 10476 and Atp5mc1 and Atp5pf and Atp5mf and Atp5pb and Atp5me or Nsf and Atp5pb and 10476 and Atp5me and Atp5mc3 and Gm6822 and Atp5mf and Atp5pf or Gm6822 and Nsf and 10476 and Atp5mc1 and Atp5pb and Atp5pf and Atp5mf and Atp5me or Nsf and Atp5mf and 10476 and Atp5pb and Atp5me and Atp5mc3 and Gm6822 and Atp5pf or Gm6822 and Gm10231 and Nsf and 10476 and Atp5mf and Atp5pb and Atp5pf and Atp5me or Nsf and Atp5pf and Atp5pb and 10476 and Atp5me and Gm6822 and Atp5mc3 and Atp5mf or Gm10231 and Nsf and Atp5pb and 10476 and Atp5me and Gm6822 and Atp5mf and Atp5pf or Gm6822 and Nsf and 10476 and Atp5mf and Atp5pf and Atp5me and Atp5mc1 and Atp5pb or Nsf and Atp5pf and 10476 and Atp5me and Atp5mc1 and Atp5pb and Gm6822 and Atp5mf or Gm6822 and Nsf and 10476 and Atp5mc1 and Atp5pb and Atp5mf and Atp5pf and Atp5me or Gm6822 and Gm10231 and Nsf and 10476 and Atp5pf and Atp5mf and Atp5me and Atp5pb or Nsf and Atp5pb and 10476 and Atp5me and Gm6822 and Gm10231 and Atp5mf and Atp5pf or Gm6822 and Nsf and 10476 and Atp5mf and Atp5pb and Atp5pf and Atp5me and Atp5mc3 or Atp5mc3 and Nsf and Atp5pf and 10476 and Atp5me and Atp5pb and Gm6822 and Atp5mf or Atp5mc3 and Nsf and Atp5pf and Atp5pb and 10476 and Atp5me and Gm6822 and Atp5mf or Gm6822 and Nsf and 10476 and Atp5pb and Atp5pf and Atp5mf and Atp5me and Atp5mc1 or Gm6822 and Nsf and 10476 and Atp5pb and Atp5mf and Atp5mc3 and Atp5pf and Atp5me or Gm6822 and Nsf and Atp5mc1 and Atp5mf and Atp5pb and 10476 and Atp5pf and Atp5me or Gm6822 and Nsf and Atp5mc1 and Atp5mf and 10476 and Atp5pb and Atp5pf and Atp5me or Gm6822 and Nsf and 10476 and Atp5pf and Atp5mf and Gm10231 and Atp5me and Atp5pb or Gm6822 and Nsf and 10476 and Atp5mf and Gm10231 and Atp5pb and Atp5pf and Atp5me or Nsf and 10476 and Atp5pb and Atp5me and Gm6822 and Gm10231 and Atp5mf and Atp5pf or Atp5mc3 and Nsf and 10476 and Atp5me and Atp5pb and Gm6822 and Atp5mf and Atp5pf or Atp5mc3 and Nsf and Atp5pb and 10476 and Atp5pf and Atp5me and Gm6822 and Atp5mf or Nsf and Atp5pf and 10476 and Atp5me and Atp5pb and Gm6822 and Atp5mf and Atp5mc3 or Gm6822 and Nsf and 10476 and Atp5pb and Atp5mf and Atp5pf and Atp5mc3 and Atp5me or Atp5mc3 and Nsf and 10476 and Atp5pb and Atp5me and Gm6822 and Atp5mf and Atp5pf or Gm6822 and Nsf and 10476 and Atp5mf and Atp5pf and Atp5me and Atp5mc1 and Atp5pb or Gm10231 and Nsf and Atp5mf and 10476 and Atp5me and Atp5pb and Gm6822 and Atp5pf or Nsf and 10476 and Atp5me and Atp5mc3 and Atp5pb and Gm6822 and Atp5mf and Atp5pf or Gm6822 and Nsf and 10476 and Atp5mc1 and Atp5pb and Atp5pf and Atp5mf and Atp5me or Gm6822 and Nsf and 10476 and Atp5pf and Atp5mf and Atp5me and Atp5mc3 and Atp5pb or Nsf and Atp5mf and 10476 and Atp5pf and Atp5me and Atp5mc3 and Atp5pb and Gm6822 or Nsf and Atp5pf and 10476 and Atp5pb and Atp5me and Atp5mc3 and Gm6822 and Atp5mf or Nsf and 10476 and Atp5me and Atp5mc3 and Atp5pb and Gm6822 and Atp5pf and Atp5mf or Gm6822 and Nsf and 10476 and Atp5mf and Atp5pb and Atp5pf and Atp5me and Atp5mc3 or Nsf and 10476 and Atp5me and Atp5pb and Gm6822 and Gm10231 and Atp5mf and Atp5pf or Gm6822 and Nsf and 10476 and Atp5mf and Atp5pf and Atp5me and Atp5mc1 and Atp5pb or Nsf and 10476 and Atp5pb and Atp5me and Gm6822 and Gm10231 and Atp5mf and Atp5pf or Gm6822 and Atp5mc3 and Nsf and 10476 and Atp5pb and Atp5mf and Atp5pf and Atp5me or Gm6822 and Nsf and 10476 and Atp5pf and Atp5pb and Atp5mf and Atp5me and Atp5mc1 or Atp5mc3 and Nsf and 10476 and Atp5pb and Atp5me and Gm6822 and Atp5pf and Atp5mf or Gm6822 and Atp5mc3 and Nsf and 10476 and Atp5mf and Atp5pb and Atp5pf and Atp5me or Gm6822 and Nsf and 10476 and Gm10231 and Atp5pf and Atp5mf and Atp5me and Atp5pb or Gm6822 and Nsf and 10476 and Atp5mc1 and Atp5mf and Atp5pf and Atp5me and Atp5pb or Nsf and Atp5pf and Atp5pb and 10476 and Atp5me and Atp5mc3 and Gm6822 and Atp5mf or Atp5mc3 and Nsf and Atp5pf and Atp5mf and 10476 and Atp5pb and Atp5me and Gm6822 or Gm6822 and Nsf and 10476 and Atp5pf and Atp5pb and Atp5mf and Atp5mc3 and Atp5me or Gm10231 and Nsf and Atp5pf and Atp5pb and 10476 and Atp5me and Gm6822 and Atp5mf or Gm6822 and Gm10231 and Nsf and 10476 and Atp5pb and Atp5mf and Atp5pf and Atp5me or Nsf and Atp5pf and 10476 and Atp5pb and Atp5me and Atp5mc3 and Gm6822 and Atp5mf or Gm6822 and Nsf and 10476 and Atp5mf and Atp5pb and Atp5pf and Atp5me and Atp5mc3 or Nsf and Atp5pf and 10476 and Atp5me and Atp5mc1 and Atp5pb and Gm6822 and Atp5mf or Gm6822 and Atp5mc3 and Nsf and 10476 and Atp5pf and Atp5pb and Atp5mf and Atp5me or Gm6822 and Nsf and 10476 and Gm10231 and Atp5pb and Atp5pf and Atp5mf and Atp5me or Gm6822 and Nsf and 10476 and Atp5mf and Atp5pf and Atp5me and Atp5mc3 and Atp5pb or Gm6822 and Nsf and 10476 and Atp5mc1 and Atp5mf and Atp5pf and Atp5me and Atp5pb or Gm6822 and Gm10231 and Nsf and 10476 and Atp5pf and Atp5mf and Atp5me and Atp5pb or Nsf and 10476 and Atp5pb and Atp5me and Atp5mc1 and Gm6822 and Atp5mf and Atp5pf or Nsf and Atp5pf and 10476 and Atp5me and Atp5pb and Gm6822 and Gm10231 and Atp5mf or Gm6822 and Nsf and 10476 and Atp5pb and Atp5mf and Gm10231 and Atp5pf and Atp5me or Gm6822 and Gm10231 and Nsf and 10476 and Atp5mf and Atp5pb and Atp5pf and Atp5me or Gm6822 and Nsf and 10476 and Atp5pb and Atp5mf and Atp5pf and Atp5mc3 and Atp5me or Atp5mc3 and Nsf and Atp5pf and Atp5mf and 10476 and Atp5me and Atp5pb and Gm6822 or Gm6822 and Nsf and 10476 and Atp5mc1 and Atp5pb and Atp5pf and Atp5mf and Atp5me or Gm6822 and Nsf and 10476 and Atp5pb and Atp5mf and Atp5pf and Atp5me and Atp5mc1 or Nsf and Atp5pb and Atp5me and Atp5mc3 and Gm6822 and 10476 and Atp5mf and Atp5pf or Gm6822 and Nsf and 10476 and Atp5mf and Atp5pb and Gm10231 and Atp5pf and Atp5me or Gm10231 and Nsf and Atp5mf and 10476 and Atp5pb and Atp5me and Gm6822 and Atp5pf or Nsf and 10476 and Atp5me and Atp5pb and Gm6822 and Gm10231 and Atp5mf and Atp5pf or Gm6822 and Gm10231 and Nsf and 10476 and Atp5mf and Atp5pf and Atp5me and Atp5pb or Gm6822 and Nsf and 10476 and Atp5pb and Atp5mf and Atp5pf and Atp5me and Atp5mc3 or Nsf and 10476 and Atp5me and Atp5pb and Gm6822 and Atp5mc3 and Atp5mf and Atp5pf or Nsf and Atp5mf and 10476 and Atp5me and Atp5mc3 and Atp5pb and Gm6822 and Atp5pf or Gm6822 and Nsf and 10476 and Atp5mf and Gm10231 and Atp5pf and Atp5me and Atp5pb or Nsf and 10476 and Atp5pf and Atp5me and Atp5mc1 and Atp5pb and Gm6822 and Atp5mf or Gm6822 and Atp5mc3 and Nsf and 10476 and Atp5mf and Atp5pb and Atp5pf and Atp5me or Gm6822 and Gm10231 and Nsf and 10476 and Atp5pf and Atp5pb and Atp5mf and Atp5me or Nsf and Atp5pf and Atp5pb and 10476 and Atp5me and Gm6822 and Gm10231 and Atp5mf or Gm6822 and Nsf and 10476 and Atp5pf and Atp5pb and Atp5mf and Atp5me and Atp5mc3 or Gm6822 and Atp5mc3 and Nsf and 10476 and Atp5pb and Atp5pf and Atp5mf and Atp5me or Gm6822 and Atp5mc3 and Nsf and 10476 and Atp5pf and Atp5mf and Atp5pb and Atp5me or Gm10231 and Nsf and 10476 and Atp5pf and Atp5me and Atp5pb and Gm6822 and Atp5mf or Gm6822 and Nsf and 10476 and Atp5pb and Atp5mf and Atp5mc3 and Atp5pf and Atp5me or Gm6822 and Gm10231 and Nsf and 10476 and Atp5pf and Atp5pb and Atp5mf and Atp5me or Nsf and Atp5pf and 10476 and Atp5me and Atp5mc3 and Atp5pb and Gm6822 and Atp5mf or Gm6822 and Atp5mc3 and Nsf and Atp5mf and 10476 and Atp5pb and Atp5pf and Atp5me or Nsf and Atp5pf and 10476 and Atp5pb and Atp5me and Gm6822 and Gm10231 and Atp5mf or Gm6822 and Nsf and 10476 and Atp5pb and Atp5pf and Atp5mf and Atp5me and Atp5mc3 or Gm6822 and Nsf and 10476 and Atp5mf and Atp5mc3 and Atp5pf and Atp5me and Atp5pb or Gm6822 and Nsf and Atp5mc1 and Atp5mf and 10476 and Atp5pf and Atp5me and Atp5pb or Gm6822 and Nsf and Atp5mc1 and Atp5pb and 10476 and Atp5pf and Atp5mf and Atp5me or Gm6822 and Atp5mc3 and Nsf and 10476 and Atp5pb and Atp5mf and Atp5pf and Atp5me or Gm10231 and Nsf and 10476 and Atp5pb and Atp5me and Gm6822 and Atp5mf and Atp5pf or Gm10231 and Nsf and 10476 and Atp5pb and Atp5me and Gm6822 and Atp5mf and Atp5pf or Gm10231 and Nsf and Atp5pf and Atp5pb and 10476 and Atp5me and Gm6822 and Atp5mf or Gm6822 and Nsf and Atp5mc1 and Atp5pf and Atp5pb and 10476 and Atp5mf and Atp5me or Nsf and 10476 and Atp5pb and Atp5me and Gm6822 and Atp5mc3 and Atp5mf and Atp5pf or Gm6822 and Nsf and 10476 and Atp5pf and Atp5pb and Gm10231 and Atp5mf and Atp5me or Gm6822 and Nsf and 10476 and Atp5pf and Atp5pb and Atp5mf and Atp5mc3 and Atp5me or Gm6822 and Atp5mc3 and Nsf and 10476 and Atp5pf and Atp5mf and Atp5me and Atp5pb or Nsf and Atp5pb and 10476 and Atp5me and Atp5mc1 and Gm6822 and Atp5mf and Atp5pf or Nsf and Atp5pb and 10476 and Atp5me and Atp5mc1 and Gm6822 and Atp5mf and Atp5pf or Atp5mc3 and Nsf and Atp5pb and 10476 and Atp5pf and Atp5me and Gm6822 and Atp5mf or Gm6822 and Nsf and Atp5mc1 and Atp5mf and 10476 and Atp5pf and Atp5me and Atp5pb or Gm6822 and Nsf and Atp5mc1 and Atp5pb and Atp5mf and 10476 and Atp5pf and Atp5me or Nsf and 10476 and Atp5pb and Atp5pf and Atp5me and Atp5mc1 and Gm6822 and Atp5mf or Gm6822 and Atp5mc3 and Nsf and 10476 and Atp5mf and Atp5pf and Atp5me and Atp5pb or Atp5mc3 and Nsf and Atp5mf and 10476 and Atp5pb and Atp5pf and Atp5me and Gm6822 or Gm6822 and Gm10231 and Nsf and 10476 and Atp5mf and Atp5pb and Atp5pf and Atp5me or Nsf and Atp5pb and 10476 and Atp5me and Gm6822 and Atp5mf and Atp5pf and Atp5mc3 or Gm6822 and Atp5mc3 and Nsf and 10476 and Atp5mf and Atp5pf and Atp5me and Atp5pb or Gm10231 and Nsf and 10476 and Atp5me and Atp5pb and Gm6822 and Atp5mf and Atp5pf or Gm6822 and Nsf and 10476 and Atp5mf and Atp5pf and Atp5me and Atp5mc3 and Atp5pb or Nsf and Atp5pb and 10476 and Atp5pf and Atp5me and Atp5mc3 and Gm6822 and Atp5mf or Gm6822 and Nsf and 10476 and Atp5mf and Atp5pb and Atp5pf and Atp5me and Atp5mc3 or Gm6822 and Nsf and 10476 and Atp5mc1 and Atp5mf and Atp5pf and Atp5me and Atp5pb or Nsf and 10476 and Atp5pb and Atp5pf and Atp5me and Atp5mc3 and Gm6822 and Atp5mf or Gm6822 and Nsf and 10476 and Atp5mf and Gm10231 and Atp5pb and Atp5pf and Atp5me or Gm6822 and Nsf and 10476 and Atp5pf and Atp5mf and Atp5mc3 and Atp5me and Atp5pb or Gm6822 and Nsf and 10476 and Atp5pf and Atp5mf and Atp5me and Atp5mc1 and Atp5pb or Gm6822 and Nsf and 10476 and Atp5pb and Atp5mf and Atp5pf and Atp5me and Atp5mc3 or Gm6822 and Nsf and 10476 and Atp5mc1 and Atp5pb and Atp5mf and Atp5pf and Atp5me or Gm6822 and Atp5mc3 and Nsf and 10476 and Atp5pb and Atp5mf and Atp5pf and Atp5me or Gm6822 and Nsf and 10476 and Atp5pf and Atp5mf and Atp5me and Atp5mc1 and Atp5pb or Nsf and 10476 and Atp5me and Atp5mc1 and Atp5pb and Gm6822 and Atp5mf and Atp5pf or Nsf and Atp5pb and 10476 and Atp5me and Atp5mc3 and Gm6822 and Atp5mf and Atp5pf or Atp5mc1 and Nsf and Atp5pb and Atp5pf and Atp5mf and 10476 and Atp5me and Gm6822 or Nsf and 10476 and Atp5pb and Atp5me and Atp5mc3 and Gm6822 and Atp5mf and Atp5pf or Nsf and Atp5pb and 10476 and Atp5me and Atp5mc1 and Gm6822 and Atp5mf and Atp5pf or Nsf and 10476 and Atp5me and Atp5mc3 and Atp5pb and Gm6822 and Atp5mf and Atp5pf or Gm6822 and Nsf and 10476 and Atp5pf and Atp5pb and Atp5mf and Gm10231 and Atp5me or Gm6822 and Nsf and 10476 and Atp5mf and Atp5pf and Atp5me and Atp5mc3 and Atp5pb or Gm6822 and Nsf and 10476 and Atp5mc1 and Atp5pb and Atp5pf and Atp5mf and Atp5me or Gm10231 and Nsf and Atp5pf and 10476 and Atp5me and Atp5pb and Gm6822 and Atp5mf or Nsf and Atp5mf and 10476 and Atp5pb and Atp5me and Atp5mc1 and Gm6822 and Atp5pf or Gm6822 and Nsf and 10476 and Atp5mf and Gm10231 and Atp5pb and Atp5pf and Atp5me or Gm6822 and Nsf and 10476 and Atp5pb and Atp5pf and Atp5mf and Atp5me and Atp5mc3 or Nsf and 10476 and Atp5pb and Atp5me and Atp5mc1 and Gm6822 and Atp5mf and Atp5pf or Nsf and Atp5pf and Atp5mf and 10476 and Atp5pb and Atp5me and Atp5mc1 and Gm6822 or Atp5mc3 and Nsf and Atp5pb and 10476 and Atp5me and Gm6822 and Atp5mf and Atp5pf or Nsf and Atp5pb and 10476 and Atp5me and Atp5mc3 and Gm6822 and Atp5mf and Atp5pf or Gm6822 and Gm10231 and Nsf and 10476 and Atp5mf and Atp5pb and Atp5pf and Atp5me or Atp5mc3 and Nsf and 10476 and Atp5me and Atp5pb and Gm6822 and Atp5mf and Atp5pf or Gm6822 and Gm10231 and Nsf and 10476 and Atp5mf and Atp5pf and Atp5me and Atp5pb or Gm6822 and Nsf and 10476 and Atp5pb and Atp5mf and Atp5pf and Atp5me and Atp5mc1 or Gm6822 and Nsf and Atp5mc1 and 10476 and Atp5pb and Atp5mf and Atp5pf and Atp5me or Nsf and Atp5mf and 10476 and Atp5me and Atp5mc1 and Atp5pb and Gm6822 and Atp5pf or Gm6822 and Nsf and Atp5mc1 and Atp5pf and Atp5mf and 10476 and Atp5pb and Atp5me or Nsf and Atp5mf and 10476 and Atp5pb and Atp5pf and Atp5me and Gm6822 and Atp5mc3 or Nsf and 10476 and Atp5pf and Atp5me and Atp5mc3 and Atp5pb and Gm6822 and Atp5mf or Gm6822 and Nsf and 10476 and Atp5pb and Gm10231 and Atp5pf and Atp5mf and Atp5me or Atp5mc3 and Nsf and 10476 and Atp5me and Atp5pb and Gm6822 and Atp5mf and Atp5pf or Gm6822 and Gm10231 and Nsf and 10476 and Atp5mf and Atp5pf and Atp5me and Atp5pb or Gm6822 and Gm10231 and Nsf and 10476 and Atp5pb and Atp5mf and Atp5pf and Atp5me or Gm6822 and Nsf and 10476 and Atp5mf and Atp5pf and Atp5me and Atp5mc1 and Atp5pb or Gm6822 and Nsf and 10476 and Atp5pf and Atp5pb and Atp5mf and Atp5me and Atp5mc3 or Gm6822 and Nsf and 10476 and Atp5mc1 and Atp5mf and Atp5pb and Atp5pf and Atp5me or Nsf and Atp5pf and 10476 and Atp5pb and Atp5me and Atp5mc1 and Gm6822 and Atp5mf or Gm6822 and Nsf and 10476 and Atp5pf and Atp5mf and Atp5mc3 and Atp5me and Atp5pb or Gm6822 and Atp5mc3 and Nsf and 10476 and Atp5mf and Atp5pf and Atp5me and Atp5pb or Nsf and Atp5pb and 10476 and Atp5me and Gm6822 and Gm10231 and Atp5pf and Atp5mf or Gm10231 and Nsf and Atp5pf and 10476 and Atp5pb and Atp5me and Gm6822 and Atp5mf or Gm6822 and Gm10231 and Nsf and 10476 and Atp5mf and Atp5pb and Atp5pf and Atp5me or Nsf and Atp5pb and Atp5pf and Atp5me and Gm6822 and 10476 and Atp5mf and Atp5mc3 or Gm6822 and Nsf and 10476 and Atp5mc1 and Atp5mf and Atp5pf and Atp5me and Atp5pb or Gm6822 and Nsf and 10476 and Atp5mc1 and Atp5mf and Atp5pb and Atp5pf and Atp5me or Gm6822 and Nsf and 10476 and Atp5mf and Gm10231 and Atp5pf and Atp5me and Atp5pb or Gm6822 and Atp5mc3 and Nsf and 10476 and Atp5mf and Atp5pb and Atp5pf and Atp5me or Gm6822 and Nsf and 10476 and Atp5pf and Atp5mf and Atp5pb and Gm10231 and Atp5me or Gm6822 and Nsf and 10476 and Atp5mf and Atp5pf and Atp5me and Atp5mc3 and Atp5pb or Gm6822 and Nsf and Atp5mc1 and Atp5mf and 10476 and Atp5pf and Atp5me and Atp5pb or Nsf and 10476 and Atp5me and Atp5mc1 and Atp5pb and Gm6822 and Atp5pf and Atp5mf or Gm6822 and Nsf and 10476 and Atp5mf and Atp5pb and Atp5pf and Atp5me and Atp5mc1 or Atp5mc3 and Nsf and Atp5mf and Atp5pb and 10476 and Atp5me and Gm6822 and Atp5pf or Gm6822 and Nsf and 10476 and Atp5mf and Atp5pf and Atp5mc3 and Atp5me and Atp5pb or Gm6822 and Nsf and 10476 and Atp5mf and Atp5pb and Atp5pf and Atp5me and Atp5mc3 or Gm6822 and Gm10231 and Nsf and 10476 and Atp5mf and Atp5pf and Atp5me and Atp5pb or Gm6822 and Nsf and 10476 and Atp5mf and Gm10231 and Atp5pf and Atp5me and Atp5pb or Gm10231 and Nsf and Atp5pb and 10476 and Atp5pf and Atp5me and Gm6822 and Atp5mf)

2. CYOR__u10m
   2 H+ [mitochondrion] + Ubiquinol-10 [mitochondrion] + 2 Ferricytochrome c [mitochondrion] => Ubiquinone-10 [mitochondrion] + 2 Ferrocytochrome C [mitochondrion] + 4 H+ [cytosol]
   Genes: (Uqcrc1) and (Uqcrh-ps1) and (Uqcr10) and (Uqcr11) and (mt-Cytb) and (Uqcrc2) and (Uqcrfs1) and (Cyc1) and (Uqcrq) and (Uqcrb) or (Uqcrc1) and (Uqcrh-ps1) and (mt-Cytb) and (Uqcr11) and (Uqcr10) and (Uqcrc2) and (Cyc1) and (Uqcrfs1) and (Uqcrq) and (Uqcrb)

3. NADH2__u10m
   Ubiquinone-10 [mitochondrion] + 5 H+ [mitochondrion] + NADH [mitochondrion] => NAD+ [mitochondrion] + Ubiquinol-10 [mitochondrion] + 4 H+ [cytosol]
   Genes: (Ndufb9) and (Ndufs2) and (Ndufs1) and (Ndufa12) and (Ndufa6) and (Ndufb3) and (4710) and (Ndufs6) and (Ndufa3) and (Ndufc2) and (Ndufa1) and (Ndufs7) and (Ndufs8) and (Ndufc1) and (Ndufv3) and (Ndufa10) and (Ndufs5) and (Ndufb10) and (mt-Nd3) and (Ndufs3) and (Tusc3) and (4541) and (mt-Nd4l) and (Ndufb6) and (4707) and (Ndufa7) and (Ndufv1) and (Ndufa5) and (mt-Nd4) and (Coxfa4) and (Ndufa13) and (Ndufb8) and (Ndufa9) and (Ndufb5) and (Ndufa11) and (Ndufs4) and (Ndufb7) and (mt-Nd2) and (Ndufa2) and (Ndufa8) and (Ndufb2) and (Gm4459) and (mt-Nd1) and (mt-Nd5) and (Ndufv2) or (Ndufb9) and (Ndufs2) and (Ndufs1) and (Ndufa6) and (Ndufa12) and (Ndufb3) and (4710) and (Ndufs6) and (Ndufc2) and (Ndufa3) and (Ndufa1) and (Ndufs7) and (Ndufs8) and (Ndufb6) and (Ndufc1) and (Ndufa10) and (Ndufs5) and (Ndufb10) and (mt-Nd3) and (Tusc3) and (Ndufs3) and (4541) and (mt-Nd4l) and (4707) and (Ndufa7) and (Ndufv1) and (Ndufa5) and (mt-Nd4) and (Coxfa4) and (Ndufa13) and (Ndufb8) and (Ndufa9) and (Ndufa11) and (Ndufb5) and (Ndufs4) and (Ndufb7) and (mt-Nd2) and (Ndufa2) and (Ndufa8) and (Ndufb2) and (Gm4459) and (mt-Nd1) and (Ndufv3) and (Ndufv2) and (mt-Nd5) or (Ndufb9) and (Ndufs2) and (Ndufs1) and (Ndufa6) and (Ndufa12) and (Ndufb3) and (4710) and (Ndufs6) and (Ndufc2) and (Ndufa3) and (Ndufa1) and (Ndufs7) and (Ndufs8) and (Tusc3) and (Ndufc1) and (Ndufa10) and (Ndufs5) and (mt-Nd3) and (Ndufb10) and (Ndufs3) and (4541) and (Ndufb6) and (mt-Nd4l) and (4707) and (Ndufa7) and (Ndufv1) and (Ndufa5) and (mt-Nd4) and (Coxfa4) and (Ndufa13) and (Ndufb8) and (Ndufa9) and (Ndufb5) and (Ndufa11) and (Ndufs4) and (Ndufb7) and (mt-Nd2) and (Ndufa2) and (Ndufa8) and (Ndufb2) and (Gm4459) and (Ndufv3) and (mt-Nd1) and (mt-Nd5) and (Ndufv2) or (Ndufb9) and (Ndufs2) and (Ndufs1) and (Ndufa12) and (Ndufa6) and (Ndufb3) and (4710) and (Ndufs6) and (Ndufa3) and (Ndufc2) and (Ndufs7) and (Ndufa1) and (Ndufs8) and (Ndufb6) and (Ndufc1) and (Ndufv3) and (Ndufa10) and (Ndufs5) and (mt-Nd3) and (Ndufb10) and (Ndufs3) and (Tusc3) and (4541) and (mt-Nd4l) and (4707) and (Ndufa7) and (Ndufv1) and (Ndufa5) and (mt-Nd4) and (Coxfa4) and (Ndufa13) and (Ndufb8) and (Ndufa9) and (Ndufa11) and (Ndufb5) and (Ndufs4) and (Ndufb7) and (mt-Nd2) and (Ndufa2) and (Ndufa8) and (Ndufb2) and (mt-Nd1) and (Gm4459) and (Ndufv2) and (mt-Nd5) or (Ndufb9) and (Ndufs2) and (Ndufs1) and (Ndufa12) and (Ndufa6) and (Ndufb3) and (4710) and (Ndufs6) and (Ndufa3) and (Ndufc2) and (Ndufa1) and (Ndufs7) and (Ndufs8) and (Tusc3) and (Ndufc1) and (Ndufv3) and (Ndufa10) and (Ndufs5) and (Ndufb10) and (mt-Nd3) and (Ndufs3) and (4541) and (Ndufb6) and (mt-Nd4l) and (4707) and (Ndufa7) and (Ndufa5) and (Ndufv1) and (mt-Nd4) and (Coxfa4) and (Ndufa13) and (Ndufb8) and (Ndufa9) and (Ndufa11) and (Ndufb5) and (Ndufs4) and (mt-Nd2) and (Ndufb7) and (Ndufa2) and (Ndufa8) and (Ndufb2) and (Gm4459) and (mt-Nd1) and (mt-Nd5) and (Ndufv2) or (Ndufb9) and (Ndufs2) and (Ndufs1) and (Ndufa6) and (Ndufa12) and (Ndufb3) and (4710) and (Ndufs6) and (Ndufc2) and (Ndufa3) and (Ndufs7) and (Ndufa1) and (Ndufs8) and (Tusc3) and (Ndufb6) and (Ndufc1) and (Ndufa10) and (Ndufs5) and (Ndufb10) and (mt-Nd3) and (Ndufs3) and (4541) and (mt-Nd4l) and (4707) and (Ndufa7) and (Ndufa5) and (Ndufv1) and (mt-Nd4) and (Coxfa4) and (Ndufa13) and (Ndufb8) and (Ndufa9) and (Ndufb5) and (Ndufa11) and (Ndufs4) and (mt-Nd2) and (Ndufb7) and (Ndufa2) and (Ndufa8) and (Ndufb2) and (Gm4459) and (Ndufv3) and (mt-Nd1) and (mt-Nd5) and (Ndufv2) or (Ndufb9) and (Ndufs2) and (Ndufs1) and (Ndufa6) and (Ndufa12) and (Ndufb3) and (4710) and (Ndufs6) and (Ndufc2) and (Ndufa3) and (Ndufs7) and (Ndufa1) and (Ndufs8) and (Ndufc1) and (Ndufa10) and (Ndufs5) and (mt-Nd3) and (Ndufb10) and (Ndufs3) and (Tusc3) and (4541) and (Ndufb6) and (mt-Nd4l) and (4707) and (Ndufa7) and (Ndufv1) and (Ndufa5) and (mt-Nd4) and (Coxfa4) and (Ndufa13) and (Ndufb8) and (Ndufa9) and (Ndufb5) and (Ndufa11) and (Ndufs4) and (Ndufb7) and (mt-Nd2) and (Ndufa2) and (Ndufa8) and (Ndufb2) and (Gm4459) and (mt-Nd1) and (Ndufv3) and (mt-Nd5) and (Ndufv2) or (Ndufb9) and (Ndufs2) and (Ndufs1) and (Ndufa6) and (Ndufa12) and (Ndufb3) and (4710) and (Ndufs6) and (Ndufc2) and (Ndufa3) and (Ndufa1) and (Ndufs7) and (Ndufs8) and (Tusc3) and (Ndufb6) and (Ndufc1) and (Ndufv3) and (Ndufa10) and (Ndufs5) and (Ndufb10) and (mt-Nd3) and (Ndufs3) and (4541) and (mt-Nd4l) and (4707) and (Ndufa7) and (Ndufa5) and (Ndufv1) and (mt-Nd4) and (Coxfa4) and (Ndufa13) and (Ndufb8) and (Ndufa9) and (Ndufb5) and (Ndufa11) and (Ndufs4) and (Ndufb7) and (mt-Nd2) and (Ndufa2) and (Ndufa8) and (Ndufb2) and (Gm4459) and (mt-Nd1) and (mt-Nd5) and (Ndufv2)

4. Inorganic diphosphatase, EC 3.6.1.1
   Diphosphate + H2O => 2 Phosphate + H+  (cytosol)
   Genes: Ppa1

5. Inorganic diphosphatase, EC 3.6.1.1
   Diphosphate + H2O => H+ + 2 Phosphate  (mitochondrion)
   Genes: (Ppa2) or (Ppa2) or (Ppa2) or (Ppa2)

Subsystem: Oxidative Phosphorylation